# Metabolic pathways - Moraxella catarrhalis 25240 (part 2 of 5)
KEGG pathway mcs01100
Organism: Moraxella catarrhalis 25240 (Prokaryotes > Bacteria > other Gammaproteobacteria > Moraxella)
Derived from the reference map by orthology, which does not show that the pathway is active here.

## Shikimate pathway, phosphoenolpyruvate + erythrose-4P => chorismate (module M00022, complete in this genome)
(7) 5-O-(1-Carboxyvinyl)-3-phosphoshikimate <=> Chorismate. 5-O-(1-Carboxyvinyl)-3-phosphoshikimate <=> Chorismate + Orthophosphate (R01714, EC 4.2.3.5). Catalysed by chorismate synthase: aroC (DR90_754).

## Pyrimidine deoxyribonucleotide biosynthesis, UDP => dTTP (module M00938, complete in this genome)
(1) UDP <=> dUDP. Reaction R02018 (DR90_1031, nrdB, DR90_981), as in step 7 of module M00053.
(2) dUDP <=> dUTP. Reaction R02331 (ndk), as in step 8 of module M00053.
(3) dUTP <=> dUMP. dUTP + H2O <=> dUMP + Diphosphate (R02100, EC 3.6.1.23). Catalysed by dUTP diphosphatase: dut (DR90_651).
(4) dUMP <=> dTMP. dUMP + 5,10-Methylenetetrahydrofolate <=> Dihydrofolate + dTMP (R02101, EC 2.1.1.45). Catalysed by thymidylate synthase: thyA (DR90_440). Alternatively: 5,10-Methylenetetrahydrofolate + dUMP + NADPH + H+ <=> Tetrahydrofolate + dTMP + NADP+ (R06613, EC 2.1.1.148). Catalysed by thymidylate synthase (FAD): thyX (DR90_1124).
(5) dTMP <=> dTDP. ATP + dTMP <=> ADP + dTDP (R02094, EC 2.7.4.9). Catalysed by dTMP kinase: tmk (DR90_1668).
(6) dTDP <=> dTTP. ATP + dTDP <=> ADP + dTTP (R02093, EC 2.7.4.6). Catalysed by nucleoside-diphosphate kinase: ndk.

## UDP-MurNAc biosynthesis, Fru-6P => UDP-MurNAc (module M00995, complete in this genome)
(1) D-Fructose 6-phosphate <=> D-Glucosamine 6-phosphate. L-Glutamine + D-Fructose 6-phosphate <=> L-Glutamate + D-Glucosamine 6-phosphate (R00768, EC 2.6.1.16). Catalysed by glutamine---fructose-6-phosphate transaminase (isomerizing): glmS (DR90_167).
(2) D-Glucosamine 6-phosphate <=> alpha-D-Glucosamine 1-phosphate. alpha-D-Glucosamine 1-phosphate <=> D-Glucosamine 6-phosphate (R02060, EC 5.4.2.10). Catalysed by phosphoglucosamine mutase: glmM (DR90_1237).
(3) alpha-D-Glucosamine 1-phosphate <=> N-Acetyl-alpha-D-glucosamine 1-phosphate. Acetyl-CoA + alpha-D-Glucosamine 1-phosphate <=> CoA + N-Acetyl-alpha-D-glucosamine 1-phosphate (R05332, EC 2.3.1.157). Catalysed by bifunctional UDP-N-acetylglucosamine pyrophosphorylase / glucosamine-1-phosphate N-acetyltransferase: glmU (DR90_265).
(4) N-Acetyl-alpha-D-glucosamine 1-phosphate <=> UDP-N-acetyl-alpha-D-glucosamine. UTP + N-Acetyl-alpha-D-glucosamine 1-phosphate <=> Diphosphate + UDP-N-acetyl-alpha-D-glucosamine (R00416, EC 2.7.7.23). Catalysed by bifunctional UDP-N-acetylglucosamine pyrophosphorylase / glucosamine-1-phosphate N-acetyltransferase: glmU.
(5) UDP-N-acetyl-alpha-D-glucosamine <=> UDP-N-acetyl-3-(1-carboxyvinyl)-D-glucosamine. Phosphoenolpyruvate + UDP-N-acetyl-alpha-D-glucosamine <=> UDP-N-acetyl-3-(1-carboxyvinyl)-D-glucosamine + Orthophosphate (R00660, EC 2.5.1.7). Catalysed by UDP-N-acetylglucosamine 1-carboxyvinyltransferase: murA (DR90_211).
(6) UDP-N-acetyl-3-(1-carboxyvinyl)-D-glucosamine <=> UDP-N-acetylmuramate. UDP-N-acetylmuramate + NAD+ <=> UDP-N-acetyl-3-(1-carboxyvinyl)-D-glucosamine + NADH + H+ (R03191, EC 1.3.1.98). Catalysed by UDP-N-acetylmuramate dehydrogenase: murB (DR90_1211). Alternatively: UDP-N-acetylmuramate + NADP+ <=> UDP-N-acetyl-3-(1-carboxyvinyl)-D-glucosamine + NADPH + H+ (R03192, EC 1.3.1.98). Catalysed by UDP-N-acetylmuramate dehydrogenase: murB.

## Tryptophan biosynthesis, chorismate => tryptophan (module M00023, complete in this genome)
(1) Chorismate <=> Anthranilate. Chorismate + Ammonia <=> Anthranilate + Pyruvate + H2O (R00985, EC 4.1.3.27). Catalysed by anthranilate synthase component I: DR90_1663; anthranilate synthase component II: trpG (DR90_1024). Alternatively: Chorismate + L-Glutamine <=> Anthranilate + Pyruvate + L-Glutamate (R00986, EC 4.1.3.27). Catalysed by anthranilate synthase component I: DR90_1663; anthranilate synthase component II: trpG.
(2) Anthranilate <=> N-(5-Phospho-D-ribosyl)anthranilate. N-(5-Phospho-D-ribosyl)anthranilate + Diphosphate <=> Anthranilate + 5-Phospho-alpha-D-ribose 1-diphosphate (R01073, EC 2.4.2.18). Catalysed by anthranilate phosphoribosyltransferase: trpD (DR90_1025).
(3) N-(5-Phospho-D-ribosyl)anthranilate <=> 1-(2-Carboxyphenylamino)-1-deoxy-D-ribulose 5-phosphate (R03509, EC 5.3.1.24). Catalysed by phosphoribosylanthranilate isomerase: DR90_503.
(4) 1-(2-Carboxyphenylamino)-1-deoxy-D-ribulose 5-phosphate <=> Indoleglycerol phosphate. 1-(2-Carboxyphenylamino)-1-deoxy-D-ribulose 5-phosphate <=> Indoleglycerol phosphate + CO2 + H2O (R03508, EC 4.1.1.48). Catalysed by indole-3-glycerol phosphate synthase: DR90_1026.
(5) Indoleglycerol phosphate <=> L-Tryptophan. L-Serine + Indoleglycerol phosphate <=> L-Tryptophan + D-Glyceraldehyde 3-phosphate + H2O (R02722, EC 4.2.1.20). Catalysed by tryptophan synthase alpha chain: trpA (DR90_505); tryptophan synthase beta chain: trpB (DR90_504).

## Glyoxylate cycle (module M00012, complete in this genome)
(1) Acetyl-CoA + Oxaloacetate <=> Citrate. Reaction R00351 (gltA), as in step 1 of module M00009.
(2) Citrate <=> cis-Aconitate. Reaction R01325 (acnB), as in step 2 of module M00009.
(3) cis-Aconitate <=> Isocitrate. Reaction R01900 (acnB), as in step 2 of module M00009.
(4) Isocitrate <=> Glyoxylate. Isocitrate <=> Succinate + Glyoxylate (R00479, EC 4.1.3.1). Catalysed by isocitrate/methylisocitrate lyase: DR90_327.
(5) Acetyl-CoA + Glyoxylate <=> (S)-Malate. (S)-Malate + CoA <=> Acetyl-CoA + H2O + Glyoxylate (R00472, EC 2.3.3.9). Catalysed by malate synthase: glcB (DR90_328).
(6) (S)-Malate <=> Oxaloacetate. Reaction R00342 (mdh), as in step 10 of module M00009.

## Threonine biosynthesis, aspartate => homoserine => threonine (module M00018, complete in this genome)
(1) L-Aspartate <=> 4-Phospho-L-aspartate. ATP + L-Aspartate <=> ADP + 4-Phospho-L-aspartate (R00480, EC 2.7.2.4). Catalysed by aspartate kinase: DR90_1333.
(2) 4-Phospho-L-aspartate <=> L-Aspartate 4-semialdehyde. L-Aspartate 4-semialdehyde + Orthophosphate + NADP+ <=> 4-Phospho-L-aspartate + NADPH + H+ (R02291, EC 1.2.1.11). Catalysed by aspartate-semialdehyde dehydrogenase: asd (DR90_677).
(3) L-Aspartate 4-semialdehyde <=> L-Homoserine. L-Homoserine + NAD+ <=> L-Aspartate 4-semialdehyde + NADH + H+ (R01773, EC 1.1.1.3). Catalysed by homoserine dehydrogenase: DR90_1421. Alternatively: L-Homoserine + NADP+ <=> L-Aspartate 4-semialdehyde + NADPH + H+ (R01775, EC 1.1.1.3). Catalysed by homoserine dehydrogenase: DR90_1421.
(4) L-Homoserine <=> O-Phospho-L-homoserine. ATP + L-Homoserine <=> ADP + O-Phospho-L-homoserine (R01771, EC 2.7.1.39). Catalysed by homoserine kinase type II: DR90_178.
(5) O-Phospho-L-homoserine <=> L-Threonine. O-Phospho-L-homoserine + H2O <=> L-Threonine + Orthophosphate (R01466, EC 4.2.3.1). Catalysed by threonine synthase: thrC (DR90_86).

## Guanine ribonucleotide biosynthesis, IMP => GDP,GTP (module M00050, complete in this genome)
(1) IMP <=> Xanthosine 5'-phosphate. IMP + NAD+ + H2O <=> Xanthosine 5'-phosphate + NADH + H+ (R01130, EC 1.1.1.205). Catalysed by IMP dehydrogenase: guaB (DR90_1419).
(2) Xanthosine 5'-phosphate <=> GMP. ATP + Xanthosine 5'-phosphate + Ammonia <=> AMP + Diphosphate + GMP (R01230, EC 6.3.5.2). Catalysed by GMP synthase (glutamine-hydrolysing): guaA (DR90_71). Alternatively: ATP + Xanthosine 5'-phosphate + L-Glutamine + H2O <=> AMP + Diphosphate + GMP + L-Glutamate (R01231, EC 6.3.5.2). Catalysed by GMP synthase (glutamine-hydrolysing): guaA.
(3) GMP <=> GDP. ATP + GMP <=> ADP + GDP (R00332, EC 2.7.4.8). Catalysed by guanylate kinase: gmk (DR90_1553).
(4) GDP <=> GTP. ATP + GDP <=> ADP + GTP (R00330, EC 2.7.4.6). Catalysed by nucleoside-diphosphate kinase: ndk.

## Pyrimidine ribonucleotide biosynthesis, UMP => UDP/UTP,CDP/CTP (module M00052, complete in this genome)
(1) UMP <=> UDP. ATP + UMP <=> ADP + UDP (R00158, EC 2.7.4.22). Catalysed by uridylate kinase: pyrH (DR90_1382).
(2) UDP <=> UTP. ATP + UDP <=> ADP + UTP (R00156, EC 2.7.4.6). Catalysed by nucleoside-diphosphate kinase: ndk.
(3) UTP <=> CTP. ATP + UTP + Ammonia <=> ADP + Orthophosphate + CTP (R00571, EC 6.3.4.2). Catalysed by CTP synthase: pyrG (DR90_601). Alternatively: ATP + UTP + L-Glutamine + H2O <=> ADP + Orthophosphate + CTP + L-Glutamate (R00573, EC 6.3.4.2). Catalysed by CTP synthase: pyrG.
(4) CTP <=> CDP. ATP + CDP <=> ADP + CTP (R00570, EC 2.7.4.6). Catalysed by nucleoside-diphosphate kinase: ndk.

## NAD biosynthesis, aspartate => quinolinate => NAD (module M00115, complete in this genome)
(1) L-Aspartate <=> Iminoaspartate. L-Aspartate + Oxygen <=> Iminoaspartate + Hydrogen peroxide (R00481, EC 1.4.3.16). Catalysed by L-aspartate oxidase: nadB (DR90_1077).
(2) Iminoaspartate <=> Quinolinate. Quinolinate + 2 H2O + Orthophosphate <=> Iminoaspartate + Glycerone phosphate (R04292, EC 2.5.1.72). Catalysed by quinolinate synthase: nadA (DR90_1078).
(3) Quinolinate <=> Nicotinate D-ribonucleotide. Nicotinate D-ribonucleotide + Diphosphate + CO2 <=> Quinolinate + 5-Phospho-alpha-D-ribose 1-diphosphate (R03348, EC 2.4.2.19). Catalysed by nicotinate-nucleotide pyrophosphorylase (carboxylating): nadC (DR90_1080).
(4) Nicotinate D-ribonucleotide <=> Deamino-NAD+. ATP + Nicotinate D-ribonucleotide <=> Diphosphate + Deamino-NAD+ (R03005, EC 2.7.7.1, 2.7.7.18). Catalysed by nicotinate-nucleotide adenylyltransferase: nadD (DR90_1734); HTH-type transcriptional regulator, transcriptional repressor of NAD biosynthesis genes: nadR (DR90_308); bifunctional NMN adenylyltransferase/nudix hydrolase: DR90_300.
(5) Deamino-NAD+ <=> NAD+. ATP + Deamino-NAD+ + L-Glutamine + H2O <=> AMP + Diphosphate + NAD+ + L-Glutamate (R00257, EC 6.3.5.1). Catalysed by NAD+ synthase (glutamine-hydrolysing): nadE (DR90_1568).

## Coenzyme A biosynthesis, pantothenate => CoA (module M00120, complete in this genome)
(1) Pantothenate <=> D-4'-Phosphopantothenate. ATP + Pantothenate <=> ADP + D-4'-Phosphopantothenate (R03018, EC 2.7.1.33). Catalysed by type III pantothenate kinase: coaX (DR90_1633).
(2) D-4'-Phosphopantothenate <=> (R)-4'-Phosphopantothenoyl-L-cysteine. CTP + D-4'-Phosphopantothenate + L-Cysteine <=> CMP + Diphosphate + (R)-4'-Phosphopantothenoyl-L-cysteine (R04231, EC 6.3.2.5). Catalysed by phosphopantothenoylcysteine decarboxylase / phosphopantothenate---cysteine ligase: coaBC (DR90_535).
(3) (R)-4'-Phosphopantothenoyl-L-cysteine <=> Pantetheine 4'-phosphate. (R)-4'-Phosphopantothenoyl-L-cysteine <=> Pantetheine 4'-phosphate + CO2 (R03269, EC 4.1.1.36). Catalysed by phosphopantothenoylcysteine decarboxylase / phosphopantothenate---cysteine ligase: coaBC.
(4) Pantetheine 4'-phosphate <=> Dephospho-CoA. ATP + Pantetheine 4'-phosphate <=> Diphosphate + Dephospho-CoA (R03035, EC 2.7.7.3). Catalysed by pantetheine-phosphate adenylyltransferase: coaD (DR90_247).
(5) Dephospho-CoA <=> CoA. ATP + Dephospho-CoA <=> ADP + CoA (R00130, EC 2.7.1.24). Catalysed by dephospho-CoA kinase: coaE (DR90_1786).

## Biotin biosynthesis, pimeloyl-ACP/CoA => biotin (module M00123, complete in this genome)
(1) Pimeloyl-[acyl-carrier protein] <=> 8-Amino-7-oxononanoate. Pimeloyl-[acyl-carrier protein] + L-Alanine <=> 8-Amino-7-oxononanoate + Acyl-carrier protein + CO2 (R10124, EC 2.3.1.47). Catalysed by 8-amino-7-oxononanoate synthase: DR90_1741.
(2) New starting compound: Pimeloyl-CoA <=> 8-Amino-7-oxononanoate. Pimeloyl-CoA + L-Alanine <=> 8-Amino-7-oxononanoate + CoA + CO2 (R03210, EC 2.3.1.47). Catalysed by 8-amino-7-oxononanoate synthase: DR90_1741.
(3) 8-Amino-7-oxononanoate <=> 7,8-Diaminononanoate. S-Adenosyl-L-methionine + 8-Amino-7-oxononanoate <=> S-Adenosyl-4-methylthio-2-oxobutanoate + 7,8-Diaminononanoate (R03231, EC 2.6.1.62). Catalysed by adenosylmethionine---8-amino-7-oxononanoate aminotransferase: bioA (DR90_1742).
(4) 7,8-Diaminononanoate <=> Dethiobiotin. ATP + 7,8-Diaminononanoate + CO2 <=> ADP + Orthophosphate + Dethiobiotin (R03182, EC 6.3.3.3). Catalysed by dethiobiotin synthetase: bioD (DR90_1739).
(5) Dethiobiotin <=> Biotin. Dethiobiotin + Sulfur donor + 2 S-Adenosyl-L-methionine + 2 e- + 2 H+ <=> Biotin + 2 L-Methionine + 2 5'-Deoxyadenosine (R01078, EC 2.8.1.6). Catalysed by biotin synthase: bioB (DR90_1486).

## Molybdenum cofactor biosynthesis, GTP => molybdenum cofactor (module M00880, complete in this genome)
(1) GTP <=> (8S)-3',8-Cyclo-7,8-dihydroguanosine 5'-triphosphate. GTP + S-Adenosyl-L-methionine + Reduced acceptor <=> (8S)-3',8-Cyclo-7,8-dihydroguanosine 5'-triphosphate + 5'-Deoxyadenosine + L-Methionine + Acceptor (R09394, EC 4.1.99.22). Catalysed by GTP 3',8-cyclase: moaA (DR90_1174).
(2) (8S)-3',8-Cyclo-7,8-dihydroguanosine 5'-triphosphate <=> Precursor Z. (8S)-3',8-Cyclo-7,8-dihydroguanosine 5'-triphosphate + H2O <=> Precursor Z + Diphosphate (R11372, EC 4.6.1.17). Catalysed by cyclic pyranopterin monophosphate synthase: moaC (DR90_1178).
(3) Precursor Z <=> Molybdopterin. Precursor Z + 2 Thiocarboxy-[sulfur-carrier protein] <=> Molybdopterin + 2 Sulfur-carrier protein (R09395, EC 2.8.1.12). Catalysed by molybdopterin synthase catalytic subunit: DR90_1180.
(4) Molybdopterin <=> Adenylated molybdopterin. ATP + Molybdopterin <=> Diphosphate + Adenylated molybdopterin (R09726, EC 2.7.7.75). Catalysed by molybdopterin adenylyltransferase: moaB (DR90_1176).
(5) Adenylated molybdopterin <=> Molybdoenzyme molybdenum cofactor. Adenylated molybdopterin + Molybdate <=> Molybdoenzyme molybdenum cofactor + AMP + H2O (R09735, EC 2.10.1.1). Catalysed by molybdopterin molybdotransferase: DR90_1185.

## Adenine ribonucleotide biosynthesis, IMP => ADP,ATP (module M00049, complete in this genome)
(1) IMP <=> N6-(1,2-Dicarboxyethyl)-AMP. GTP + IMP + L-Aspartate <=> GDP + Orthophosphate + N6-(1,2-Dicarboxyethyl)-AMP (R01135, EC 6.3.4.4). Catalysed by adenylosuccinate synthase: purA (DR90_1067).
(2) N6-(1,2-Dicarboxyethyl)-AMP <=> AMP. N6-(1,2-Dicarboxyethyl)-AMP <=> Fumarate + AMP (R01083, EC 4.3.2.2). Catalysed by adenylosuccinate lyase: purB.
(3) AMP <=> ADP. ATP + AMP <=> 2 ADP (R00127, EC 2.7.4.3). Catalysed by adenylate kinase: DR90_684.
(4) ADP <=> ATP. ATP + NDP <=> ADP + Nucleoside triphosphate (R00331, EC 2.7.4.6). Catalysed by nucleoside-diphosphate kinase: ndk.

## CMP-KDO biosynthesis, ribulose-5P => CMP-KDO (module M00063, complete in this genome)
(1) D-Ribulose 5-phosphate <=> D-Arabinose 5-phosphate. D-Arabinose 5-phosphate <=> D-Ribulose 5-phosphate (R01530, EC 5.3.1.13). Catalysed by arabinose-5-phosphate isomerase: DR90_971.
(2) D-Arabinose 5-phosphate <=> 3-Deoxy-D-manno-octulosonate 8-phosphate. 3-Deoxy-D-manno-octulosonate 8-phosphate + Orthophosphate <=> Phosphoenolpyruvate + D-Arabinose 5-phosphate + H2O (R03254, EC 2.5.1.55). Catalysed by 2-dehydro-3-deoxyphosphooctonate aldolase (KDO 8-P synthase): kdsA (DR90_602).
(3) 3-Deoxy-D-manno-octulosonate 8-phosphate <=> 3-Deoxy-D-manno-octulosonate. 3-Deoxy-D-manno-octulosonate 8-phosphate + H2O <=> 3-Deoxy-D-manno-octulosonate + Orthophosphate (R03350, EC 3.1.3.45). Catalysed by 3-deoxy-D-manno-octulosonate 8-phosphate phosphatase (KDO 8-P phosphatase): DR90_970.
(4) 3-Deoxy-D-manno-octulosonate <=> CMP-3-deoxy-D-manno-octulosonate. CTP + 3-Deoxy-D-manno-octulosonate <=> Diphosphate + CMP-3-deoxy-D-manno-octulosonate (R03351, EC 2.7.7.38). Catalysed by 3-deoxy-manno-octulosonate cytidylyltransferase (CMP-KDO synthetase): kdsB (DR90_1055).

## Histidine degradation, histidine => N-formiminoglutamate => glutamate (module M00045, complete in this genome)
(1) L-Histidine <=> Urocanate. L-Histidine <=> Urocanate + Ammonia (R01168, EC 4.3.1.3). Catalysed by histidine ammonia-lyase: hutH (DR90_1508).
(2) Urocanate <=> 4-Imidazolone-5-propanoate. 4-Imidazolone-5-propanoate <=> Urocanate + H2O (R02914, EC 4.2.1.49). Catalysed by urocanate hydratase: hutU (DR90_1509).
(3) 4-Imidazolone-5-propanoate <=> N-Formimino-L-glutamate. 4-Imidazolone-5-propanoate + H2O <=> N-Formimino-L-glutamate (R02288, EC 3.5.2.7). Catalysed by imidazolonepropionase: hutI (DR90_1506).
(4) N-Formimino-L-glutamate <=> N-Formyl-L-glutamate. Reaction R02286. No gene is listed for this step.
(5) N-Formyl-L-glutamate <=> L-Glutamate. Reaction R00525. No gene is listed for this step.
Alternative to steps 4-5: N-Formimino-L-glutamate <=> L-Glutamate. N-Formimino-L-glutamate + H2O <=> L-Glutamate + Formamide (R02285, EC 3.5.3.8). Catalysed by formiminoglutamase: hutG (DR90_1507).

## Glycine cleavage system (module M00621, complete in this genome)
(1) Glycine + Lipoylprotein <=> [Protein]-S8-aminomethyldihydrolipoyllysine + CO2 (R03425, EC 1.4.4.2). Catalysed by glycine cleavage system P protein (glycine dehydrogenase): gcvP (DR90_638).
(2) [Protein]-S8-aminomethyldihydrolipoyllysine + Tetrahydrofolate <=> Dihydrolipoylprotein + 5,10-Methylenetetrahydrofolate + Ammonia (R04125, EC 2.1.2.10). Catalysed by glycine cleavage system T protein (aminomethyltransferase): gcvT (DR90_640).
(3) Dihydrolipoylprotein <=> Lipoylprotein. Dihydrolipoylprotein + NAD+ <=> Lipoylprotein + NADH + H+ (R03815, EC 1.8.1.4). Catalysed by dihydrolipoyl dehydrogenase: lpdA.
(4) From the substrate of step 2: Glycine + Tetrahydrofolate <=> Ammonia + 5,10-Methylenetetrahydrofolate. Glycine + Tetrahydrofolate + NAD+ <=> 5,10-Methylenetetrahydrofolate + Ammonia + CO2 + NADH + H+ (R01221, EC 1.4.1.27). Catalysed by glycine cleavage system P protein (glycine dehydrogenase): gcvP; dihydrolipoyl dehydrogenase: lpdA; glycine cleavage system T protein (aminomethyltransferase): gcvT; glycine cleavage system H protein: gcvH (DR90_639).

## Leucine biosynthesis, 2-oxoisovalerate => 2-oxoisocaproate (module M00432, complete in this genome)
(1) 3-Methyl-2-oxobutanoic acid + Acetyl-CoA <=> alpha-Isopropylmalate. alpha-Isopropylmalate + CoA <=> Acetyl-CoA + 3-Methyl-2-oxobutanoic acid + H2O (R01213, EC 2.3.3.13). Catalysed by 2-isopropylmalate synthase: leuA (DR90_713).
(2) alpha-Isopropylmalate => (2R,3S)-3-Isopropylmalate. alpha-Isopropylmalate <=> 2-Isopropylmaleate + H2O (R03968, EC 4.2.1.33). Catalysed by 3-isopropylmalate/(R)-2-methylmalate dehydratase large subunit: leuC (DR90_871); 3-isopropylmalate/(R)-2-methylmalate dehydratase small subunit: leuD (DR90_872). Then: (2R,3S)-3-Isopropylmalate <=> 2-Isopropylmaleate + H2O (R04001, EC 4.2.1.33). Catalysed by 3-isopropylmalate/(R)-2-methylmalate dehydratase large subunit: leuC; 3-isopropylmalate/(R)-2-methylmalate dehydratase small subunit: leuD.
(3) (2R,3S)-3-Isopropylmalate <=> 4-Methyl-2-oxopentanoate. (2R,3S)-3-Isopropylmalate + NAD+ <=> (2S)-2-Isopropyl-3-oxosuccinate + NADH + H+ (R04426, EC 1.1.1.85). Catalysed by 3-isopropylmalate dehydrogenase: leuB (DR90_874). Then: 4-Methyl-2-oxopentanoate + CO2 <=> (2S)-2-Isopropyl-3-oxosuccinate (R01652). Non-enzymatic.

## Lipoic acid biosynthesis, plants and bacteria, octanoyl-ACP => dihydrolipoyl-E2/H (module M00881, complete in this genome)
(1) Octanoyl-[acp] <=> [Lipoyl-carrier protein E2]-N6-octanoyl-L-lysine. Octanoyl-[acp] + Lipoyl-carrier protein E2 <=> [Lipoyl-carrier protein E2]-N6-octanoyl-L-lysine + Acyl-carrier protein (R12427, EC 2.3.1.181). Catalysed by lipoyl(octanoyl) transferase: lipB (DR90_756).
(2) [Lipoyl-carrier protein E2]-N6-octanoyl-L-lysine <=> Enzyme N6-(dihydrolipoyl)lysine. [Lipoyl-carrier protein E2]-N6-octanoyl-L-lysine + [Fe-S] cluster scaffold protein carrying a [4Fe-4S]2+ cluster + 2 S-Adenosyl-L-methionine + 2 Reduced [2Fe-2S] ferredoxin + 8 H+ <=> Enzyme N6-(dihydrolipoyl)lysine + [Fe-S] cluster scaffold protein + 2 Hydrogen sulfide + 4 Fe2+ + 2 L-Methionine + 2 5'-Deoxyadenosine + 2 Oxidized [2Fe-2S] ferredoxin (R12423, EC 2.8.1.8). Catalysed by lipoyl synthase: lipA (DR90_1582).
(3) From the substrate of step 1: Octanoyl-[acp] <=> [Glycine cleavage system H]-N6-octanoyl-L-lysine. Octanoyl-[acp] + Glycine cleavage system H <=> [Glycine cleavage system H]-N6-octanoyl-L-lysine + Acyl-carrier protein (R12428, EC 2.3.1.181). Catalysed by lipoyl(octanoyl) transferase: lipB.
(4) [Glycine cleavage system H]-N6-octanoyl-L-lysine <=> Dihydrolipoylprotein. [Glycine cleavage system H]-N6-octanoyl-L-lysine + [Fe-S] cluster scaffold protein carrying a [4Fe-4S]2+ cluster + 2 S-Adenosyl-L-methionine + 2 Reduced [2Fe-2S] ferredoxin + 8 H+ <=> Dihydrolipoylprotein + [Fe-S] cluster scaffold protein + 2 Hydrogen sulfide + 4 Fe2+ + 2 L-Methionine + 2 5'-Deoxyadenosine + 2 Oxidized [2Fe-2S] ferredoxin (R12424, EC 2.8.1.8). Catalysed by lipoyl synthase: lipA.

## UDP-MurNAc biosynthesis, anhMurNAc => UDP-MurNAc (module M00996, complete in this genome)
(1) 1,6-Anhydro-N-acetyl-beta-muramate <=> N-Acetylmuramic acid 6-phosphate. ATP + 1,6-Anhydro-N-acetyl-beta-muramate + H2O <=> ADP + N-Acetylmuramic acid 6-phosphate (R12755, EC 2.7.1.170). Catalysed by anhydro-N-acetylmuramic acid kinase: anmK (DR90_102).
(2) N-Acetylmuramic acid 6-phosphate <=> N-Acetylmuramate. N-Acetylmuramic acid 6-phosphate + H2O <=> N-Acetylmuramate + Orthophosphate (R11785, EC 3.1.3.105). Catalysed by N-acetyl-D-muramate 6-phosphate phosphatase: gph (DR90_148).
(3) N-Acetylmuramate <=> N-Acetylmuramic acid alpha-1-phosphate. N-Acetylmuramate + ATP <=> N-Acetylmuramic acid alpha-1-phosphate + ADP (R11024, EC 2.7.1.221). Catalysed by N-acetylmuramate 1-kinase: DR90_793.
(4) N-Acetylmuramic acid alpha-1-phosphate <=> UDP-N-acetylmuramate. N-Acetylmuramic acid alpha-1-phosphate + UTP <=> UDP-N-acetylmuramate + Diphosphate (R11025, EC 2.7.7.99). Catalysed by N-acetyl-alpha-D-muramate 1-phosphate uridylyltransferase: DR90_794.

## Serine biosynthesis, glycerate-3P => serine (module M00020, complete in this genome)
(1) 3-Phospho-D-glycerate <=> 3-Phosphonooxypyruvate. 3-Phospho-D-glycerate + NAD+ <=> 3-Phosphonooxypyruvate + NADH + H+ (R01513, EC 1.1.1.95). Catalysed by D-3-phosphoglycerate dehydrogenase / 2-oxoglutarate reductase: DR90_1641.
(2) 3-Phosphonooxypyruvate <=> O-Phospho-L-serine. O-Phospho-L-serine + 2-Oxoglutarate <=> 3-Phosphonooxypyruvate + L-Glutamate (R04173, EC 2.6.1.52). Catalysed by phosphoserine aminotransferase: serC (DR90_710).
(3) O-Phospho-L-serine <=> L-Serine. O-Phospho-L-serine + H2O <=> L-Serine + Orthophosphate (R00582, EC 3.1.3.3). Catalysed by phosphoserine phosphatase: serB (DR90_1484).

## Phenylalanine biosynthesis, chorismate => phenylpyruvate => phenylalanine (module M00024, complete in this genome)
(1) Chorismate <=> Prephenate (R01715, EC 5.4.99.5). Catalysed by chorismate mutase / prephenate dehydratase: pheA (DR90_992).
(2) Prephenate <=> Phenylpyruvate. Prephenate <=> Phenylpyruvate + H2O + CO2 (R01373, EC 4.2.1.51). Catalysed by chorismate mutase / prephenate dehydratase: pheA.
(3) Phenylpyruvate <=> L-Phenylalanine. L-Phenylalanine + 2-Oxoglutarate <=> Phenylpyruvate + L-Glutamate (R00694, EC 2.6.1.57, 2.6.1.9). Catalysed by histidinol-phosphate aminotransferase: hisC; aromatic-amino-acid transaminase: tyrB (DR90_153).

## Tyrosine biosynthesis, chorismate => arogenate => tyrosine (module M00040, complete in this genome)
(1) Chorismate <=> Prephenate. Reaction R01715 (pheA), as in step 1 of module M00024.
(2) Prephenate <=> L-Arogenate. Oxaloacetate + L-Arogenate <=> L-Aspartate + Prephenate (R01731, EC 2.6.1.57). Catalysed by aromatic-amino-acid transaminase: tyrB.
(3) L-Arogenate <=> L-Tyrosine. L-Arogenate + NAD+ <=> L-Tyrosine + CO2 + NADH + H+ (R00732, EC 1.3.1.43). Catalysed by cyclohexadieny/prephenate dehydrogenase / 3-phosphoshikimate 1-carboxyvinyltransferase: aroA.

## Phosphatidylethanolamine (PE) biosynthesis, PA => PS => PE (module M00093, complete in this genome)
(1) Phosphatidate <=> CDP-diacylglycerol. CTP + Phosphatidate <=> Diphosphate + CDP-diacylglycerol (R01799, EC 2.7.7.41). Catalysed by phosphatidate cytidylyltransferase: DR90_1379.
(2) CDP-diacylglycerol <=> Phosphatidylserine. CDP-diacylglycerol + L-Serine <=> CMP + Phosphatidylserine (R01800, EC 2.7.8.8). Catalysed by CDP-diacylglycerol---serine O-phosphatidyltransferase: pssA (DR90_1607).
(3) Phosphatidylserine <=> Phosphatidylethanolamine. Phosphatidylserine <=> Phosphatidylethanolamine + CO2 (R02055, EC 4.1.1.65). Catalysed by phosphatidylserine decarboxylase: psd (DR90_1744).

## Arginine biosynthesis, ornithine => arginine (module M00844, complete in this genome)
(1) Carbamoyl phosphate + L-Ornithine <=> L-Citrulline. Carbamoyl phosphate + L-Ornithine <=> Orthophosphate + L-Citrulline (R01398, EC 2.1.3.3). Catalysed by ornithine carbamoyltransferase: argF (DR90_1017).
(2) L-Citrulline + L-Aspartate <=> N-(L-Arginino)succinate. ATP + L-Citrulline + L-Aspartate <=> AMP + Diphosphate + N-(L-Arginino)succinate (R01954, EC 6.3.4.5). Catalysed by argininosuccinate synthase: argG (DR90_591).
(3) N-(L-Arginino)succinate <=> L-Arginine + Fumarate. N-(L-Arginino)succinate <=> Fumarate + L-Arginine (R01086, EC 4.3.2.1). Catalysed by argininosuccinate lyase: argH (DR90_61).

## Cysteine biosynthesis, serine => cysteine (module M00021, complete in this genome)
(1) L-Serine <=> O-Acetyl-L-serine. L-Serine + Acetyl-CoA <=> O-Acetyl-L-serine + CoA (R00586, EC 2.3.1.30). Catalysed by serine O-acetyltransferase: cysE (DR90_731).
(2) O-Acetyl-L-serine + Hydrogen sulfide <=> L-Cysteine. O-Acetyl-L-serine + Hydrogen sulfide <=> L-Cysteine + Acetate (R00897, EC 2.5.1.47). Catalysed by cysteine synthase: cysK (DR90_135).

## Polyamine biosynthesis, arginine => ornithine => putrescine (module M00134, complete in this genome)
(1) L-Arginine <=> L-Ornithine. L-Arginine + H2O <=> L-Ornithine + Urea (R00551, EC 3.5.3.1). Catalysed by arginase: rocF (DR90_96).
(2) L-Ornithine <=> Putrescine. L-Ornithine <=> Putrescine + CO2 (R00670, EC 4.1.1.17). Catalysed by ornithine decarboxylase: DR90_67.

## Glutathione biosynthesis, glutamate => glutathione (module M00118, complete in this genome)
(1) L-Glutamate <=> gamma-L-Glutamyl-L-cysteine. ATP + L-Glutamate + L-Cysteine <=> ADP + Orthophosphate + gamma-L-Glutamyl-L-cysteine (R00894, EC 6.3.2.2). Catalysed by glutamate---cysteine ligase: gshA (DR90_43).
(2) gamma-L-Glutamyl-L-cysteine <=> Glutathione. ATP + gamma-L-Glutamyl-L-cysteine + Glycine <=> ADP + Orthophosphate + Glutathione (R00497, EC 6.3.2.3). Catalysed by glutathione synthase: gshB (DR90_1625).

## Phosphate acetyltransferase-acetate kinase pathway, acetyl-CoA => acetate (module M00579, complete in this genome)
(1) Acetyl-CoA <=> Acetyl phosphate. Acetyl-CoA + Orthophosphate <=> CoA + Acetyl phosphate (R00230, EC 2.3.1.8). Catalysed by phosphate acetyltransferase: pta (DR90_450).
(2) Acetyl phosphate <=> Acetate. ATP + Acetate <=> ADP + Acetyl phosphate (R00315, EC 2.7.2.1). Catalysed by acetate kinase: ackA (DR90_449).

## Proline degradation, proline => glutamate (module M00970, complete in this genome)
(1) L-Proline <=> (S)-1-Pyrroline-5-carboxylate. L-Proline + Quinone <=> (S)-1-Pyrroline-5-carboxylate + Hydroquinone (R01253, EC 1.5.5.2). Catalysed by RHH-type transcriptional regulator, proline utilization regulon repressor / proline dehydrogenase / delta 1-pyrroline-5-carboxylate dehydrogenase: DR90_966.
(2) (S)-1-Pyrroline-5-carboxylate <=> L-Glutamate 5-semialdehyde. L-Glutamate 5-semialdehyde <=> (S)-1-Pyrroline-5-carboxylate + H2O (R03314). Non-enzymatic.
(3) L-Glutamate 5-semialdehyde <=> L-Glutamate. L-Glutamate 5-semialdehyde + NADP+ + H2O <=> L-Glutamate + NADPH + H+ (R13148, EC 1.2.1.88). Catalysed by RHH-type transcriptional regulator, proline utilization regulon repressor / proline dehydrogenase / delta 1-pyrroline-5-carboxylate dehydrogenase: DR90_966.

## beta-Oxidation (module M00087, partly present)
(1) Palmitoyl-CoA <=> trans-Hexadec-2-enoyl-CoA. Reaction R01279. No gene is listed for this step.
(2) trans-Hexadec-2-enoyl-CoA <=> (S)-3-Hydroxyhexadecanoyl-CoA. (S)-3-Hydroxyhexadecanoyl-CoA <=> trans-Hexadec-2-enoyl-CoA + H2O (R04738, EC 4.2.1.17). Catalysed by 3-hydroxyacyl-CoA dehydrogenase / enoyl-CoA hydratase / 3-hydroxybutyryl-CoA epimerase / enoyl-CoA isomerase: fadB (DR90_1804).
(3) (S)-3-Hydroxyhexadecanoyl-CoA <=> 3-Oxopalmitoyl-CoA. (S)-3-Hydroxyhexadecanoyl-CoA + NAD+ <=> 3-Oxopalmitoyl-CoA + NADH + H+ (R04737, EC 1.1.1.35). Catalysed by 3-hydroxyacyl-CoA dehydrogenase / enoyl-CoA hydratase / 3-hydroxybutyryl-CoA epimerase / enoyl-CoA isomerase: fadB.
(4) 3-Oxopalmitoyl-CoA <=> Tetradecanoyl-CoA + Acetyl-CoA. Tetradecanoyl-CoA + Acetyl-CoA <=> CoA + 3-Oxopalmitoyl-CoA (R03991, EC 2.3.1.16). Catalysed by acetyl-CoA acyltransferase: fadA (DR90_1803).
(5) Tetradecanoyl-CoA <=> trans-Tetradec-2-enoyl-CoA. Reaction R03990. No gene is listed for this step.
(6) trans-Tetradec-2-enoyl-CoA <=> (S)-3-Hydroxytetradecanoyl-CoA. (S)-3-Hydroxytetradecanoyl-CoA <=> trans-Tetradec-2-enoyl-CoA + H2O (R04740, EC 4.2.1.17). Catalysed by 3-hydroxyacyl-CoA dehydrogenase / enoyl-CoA hydratase / 3-hydroxybutyryl-CoA epimerase / enoyl-CoA isomerase: fadB.
(7) (S)-3-Hydroxytetradecanoyl-CoA <=> 3-Oxotetradecanoyl-CoA. (S)-3-Hydroxytetradecanoyl-CoA + NAD+ <=> 3-Oxotetradecanoyl-CoA + NADH (R04739, EC 1.1.1.35). Catalysed by 3-hydroxyacyl-CoA dehydrogenase / enoyl-CoA hydratase / 3-hydroxybutyryl-CoA epimerase / enoyl-CoA isomerase: fadB.
(8) 3-Oxotetradecanoyl-CoA <=> Lauroyl-CoA + Acetyl-CoA. Lauroyl-CoA + Acetyl-CoA <=> CoA + 3-Oxotetradecanoyl-CoA (R03858, EC 2.3.1.16). Catalysed by acetyl-CoA acyltransferase: fadA.
(9) Lauroyl-CoA <=> 2-trans-Dodecenoyl-CoA. Reaction R03857. No gene is listed for this step.
(10) 2-trans-Dodecenoyl-CoA <=> (S)-3-Hydroxydodecanoyl-CoA. (S)-3-Hydroxydodecanoyl-CoA <=> 2-trans-Dodecenoyl-CoA + H2O (R04170, EC 4.2.1.17). Catalysed by 3-hydroxyacyl-CoA dehydrogenase / enoyl-CoA hydratase / 3-hydroxybutyryl-CoA epimerase / enoyl-CoA isomerase: fadB.
(11) (S)-3-Hydroxydodecanoyl-CoA <=> 3-Oxododecanoyl-CoA. (S)-3-Hydroxydodecanoyl-CoA + NAD+ <=> 3-Oxododecanoyl-CoA + NADH + H+ (R04741, EC 1.1.1.35). Catalysed by 3-hydroxyacyl-CoA dehydrogenase / enoyl-CoA hydratase / 3-hydroxybutyryl-CoA epimerase / enoyl-CoA isomerase: fadB.
(12) 3-Oxododecanoyl-CoA <=> Decanoyl-CoA + Acetyl-CoA. Decanoyl-CoA + Acetyl-CoA <=> CoA + 3-Oxododecanoyl-CoA (R04742, EC 2.3.1.16). Catalysed by acetyl-CoA acyltransferase: fadA.
(13) Decanoyl-CoA <=> trans-Dec-2-enoyl-CoA. Reaction R04754. No gene is listed for this step.
(14) trans-Dec-2-enoyl-CoA <=> (S)-Hydroxydecanoyl-CoA. (S)-Hydroxydecanoyl-CoA <=> trans-Dec-2-enoyl-CoA + H2O (R04744, EC 4.2.1.17). Catalysed by 3-hydroxyacyl-CoA dehydrogenase / enoyl-CoA hydratase / 3-hydroxybutyryl-CoA epimerase / enoyl-CoA isomerase: fadB.
(15) (S)-Hydroxydecanoyl-CoA <=> 3-Oxodecanoyl-CoA. Reaction R04743. No gene is listed for this step.
(16) 3-Oxodecanoyl-CoA <=> Octanoyl-CoA + Acetyl-CoA. Octanoyl-CoA + Acetyl-CoA <=> CoA + 3-Oxodecanoyl-CoA (R03778, EC 2.3.1.16). Catalysed by acetyl-CoA acyltransferase: fadA.
(17) Octanoyl-CoA <=> trans-Oct-2-enoyl-CoA. Reaction R03777. No gene is listed for this step.
(18) trans-Oct-2-enoyl-CoA <=> (S)-3-Hydroxyoctanoyl-CoA. (S)-3-Hydroxyoctanoyl-CoA <=> trans-Oct-2-enoyl-CoA + H2O (R04746, EC 4.2.1.17). Catalysed by 3-hydroxyacyl-CoA dehydrogenase / enoyl-CoA hydratase / 3-hydroxybutyryl-CoA epimerase / enoyl-CoA isomerase: fadB.
(19) (S)-3-Hydroxyoctanoyl-CoA <=> 3-Oxooctanoyl-CoA. (S)-3-Hydroxyoctanoyl-CoA + NAD+ <=> 3-Oxooctanoyl-CoA + NADH + H+ (R04745, EC 1.1.1.35). Catalysed by 3-hydroxyacyl-CoA dehydrogenase / enoyl-CoA hydratase / 3-hydroxybutyryl-CoA epimerase / enoyl-CoA isomerase: fadB.
(20) 3-Oxooctanoyl-CoA <=> Hexanoyl-CoA + Acetyl-CoA. Hexanoyl-CoA + Acetyl-CoA <=> CoA + 3-Oxooctanoyl-CoA (R04747, EC 2.3.1.16). Catalysed by acetyl-CoA acyltransferase: fadA.
(21) Hexanoyl-CoA <=> trans-Hex-2-enoyl-CoA. Reaction R04751. No gene is listed for this step.
(22) trans-Hex-2-enoyl-CoA <=> (S)-Hydroxyhexanoyl-CoA. (S)-Hydroxyhexanoyl-CoA <=> trans-Hex-2-enoyl-CoA + H2O (R04749, EC 4.2.1.17). Catalysed by 3-hydroxyacyl-CoA dehydrogenase / enoyl-CoA hydratase / 3-hydroxybutyryl-CoA epimerase / enoyl-CoA isomerase: fadB.
(23) (S)-Hydroxyhexanoyl-CoA <=> 3-Oxohexanoyl-CoA. (S)-Hydroxyhexanoyl-CoA + NAD+ <=> 3-Oxohexanoyl-CoA + NADH + H+ (R04748, EC 1.1.1.35). Catalysed by 3-hydroxyacyl-CoA dehydrogenase / enoyl-CoA hydratase / 3-hydroxybutyryl-CoA epimerase / enoyl-CoA isomerase: fadB.
(24) 3-Oxohexanoyl-CoA <=> Butanoyl-CoA + Acetyl-CoA. Acetyl-CoA + Butanoyl-CoA <=> CoA + 3-Oxohexanoyl-CoA (R01177, EC 2.3.1.16, 2.3.1.9). Catalysed by acetyl-CoA C-acetyltransferase: DR90_1448; acetyl-CoA acyltransferase: fadA.
(25) Butanoyl-CoA <=> Crotonoyl-CoA. Reaction R01175. No gene is listed for this step.
(26) Crotonoyl-CoA <=> (S)-3-Hydroxybutanoyl-CoA. (S)-3-Hydroxybutanoyl-CoA <=> Crotonoyl-CoA + H2O (R03026, EC 4.2.1.17). Catalysed by 3-hydroxyacyl-CoA dehydrogenase / enoyl-CoA hydratase / 3-hydroxybutyryl-CoA epimerase / enoyl-CoA isomerase: fadB.
(27) (S)-3-Hydroxybutanoyl-CoA <=> Acetoacetyl-CoA. (S)-3-Hydroxybutanoyl-CoA + NAD+ <=> Acetoacetyl-CoA + NADH + H+ (R01975, EC 1.1.1.35). Catalysed by 3-hydroxyacyl-CoA dehydrogenase / enoyl-CoA hydratase / 3-hydroxybutyryl-CoA epimerase / enoyl-CoA isomerase: fadB.
(28) Acetoacetyl-CoA <=> Acetyl-CoA. 2 Acetyl-CoA <=> CoA + Acetoacetyl-CoA (R00238, EC 2.3.1.16, 2.3.1.9). Catalysed by acetyl-CoA C-acetyltransferase: DR90_1448; acetyl-CoA acyltransferase: fadA.

## Tetrahydrofolate biosynthesis, GTP => THF (module M00126, partly present)
(1) GTP <=> Formamidopyrimidine nucleoside triphosphate. Reaction R00428 (folE), as in step 1 of module M00988.
(2) Formamidopyrimidine nucleoside triphosphate <=> 2,5-Diaminopyrimidine nucleoside triphosphate. Reaction R05046 (folE), as in step 2 of module M00988.
(3) 2,5-Diaminopyrimidine nucleoside triphosphate <=> 2,5-Diamino-6-(5'-triphosphoryl-3',4'-trihydroxy-2'-oxopentyl)-amino-4-oxopyrimidine. Reaction R05048 (folE), as in step 3 of module M00988.
(4) 2,5-Diamino-6-(5'-triphosphoryl-3',4'-trihydroxy-2'-oxopentyl)-amino-4-oxopyrimidine <=> 7,8-Dihydroneopterin 3'-triphosphate. Reaction R04639 (folE), as in step 4 of module M00988.
(5) 7,8-Dihydroneopterin 3'-triphosphate <=> Dihydroneopterin phosphate. Reaction R04638. No gene is listed for this step.
(6) Dihydroneopterin phosphate <=> 7,8-Dihydroneopterin. Reaction R04621. No gene is listed for this step.
